One subsystem of 1261065.4 (emmamglass/bacterialvaginosis_interactions), a genome-scale metabolic model of Gardnerella vaginalis JCP8070: 3 reactions and 4 genes.
The model file names no subsystems; reactions are grouped by the subsystem or pathway that their identifiers have in BiGG, VMH, KEGG or MetaCyc, so a group may be only a fragment of its pathway.
Gene identifiers with a prefix, such as apv:Apar_0129, appear to be sequence matches in KEGG and can belong to other species.

1. Transketolase, Putative, EC 2.2.1.1
   D-fructose-6-phosphate + Glyceraldehyde3-phosphate <-> D-Erythrose4-phosphate + D-Xylulose5-phosphate  (cytosol)
   Genes: apv:Apar_0129 or gva:HMPREF0424_0902

2. Sedoheptulose 1,7-Bisphosphate D-Glyceraldehyde-3-Phosphate-Lyase, EC 4.1.2.-, 4.1.2.13
   Glycerone-phosphate + D-Erythrose4-phosphate <-> Sedoheptulose 1,7-bisphosphate  (cytosol)
   Genes: gvg:HMPREF0421_20056

3. D-fructose-6-phosphate D-erythrose-4-phosphate-lyase (adding phosphate, acetyl-phosphate-forming), EC 4.1.2.22
   6-O-phosphonato-beta-D-fructofuranose + Phosphate -> H2O + Acetylphosphate + D-Erythrose4-phosphate  (cytosol)
   Genes: gvg:HMPREF0421_20576

Subsystem: Carbon fixation in photosynthetic organisms